Pathway: Arginine and proline metabolism - Stenotrophomonas sp. WZN-1
KEGG pathway sten00330
Organism: Stenotrophomonas sp. WZN-1 (Prokaryotes > Bacteria > other Gammaproteobacteria > Stenotrophomonas)
Derived from the reference map by orthology, which does not show that the pathway is active here.
Class: Metabolism > Amino acid metabolism

Proline biosynthesis, glutamate => proline (module M00015, complete in this genome):
Step 1: L-Glutamate => L-Glutamyl 5-phosphate. ATP + L-Glutamate <=> ADP + L-Glutamyl 5-phosphate (R00239, EC 2.7.2.11). Catalysed by glutamate 5-kinase: proB (CCR98_14130).
Step 2: L-Glutamyl 5-phosphate => L-Glutamate 5-semialdehyde. L-Glutamate 5-semialdehyde + Orthophosphate + NADP+ <=> L-Glutamyl 5-phosphate + NADPH + H+ (R03313, EC 1.2.1.41). Catalysed by glutamate-5-semialdehyde dehydrogenase: CCR98_14125.
Step 3: L-Glutamate 5-semialdehyde <=> (S)-1-Pyrroline-5-carboxylate. L-Glutamate 5-semialdehyde <=> (S)-1-Pyrroline-5-carboxylate + H2O (R03314). Non-enzymatic.
Step 4: (S)-1-Pyrroline-5-carboxylate <=> L-Proline. L-Proline + NADP+ <=> (S)-1-Pyrroline-5-carboxylate + NADPH + H+ (R01251, EC 1.5.1.2). Catalysed by pyrroline-5-carboxylate reductase: CCR98_05015.

Proline degradation, proline => glutamate (module M00970, complete in this genome):
Step 1: L-Proline => (S)-1-Pyrroline-5-carboxylate. L-Proline + Quinone <=> (S)-1-Pyrroline-5-carboxylate + Hydroquinone (R01253, EC 1.5.5.2). Catalysed by RHH-type transcriptional regulator, proline utilization regulon repressor / proline dehydrogenase / delta 1-pyrroline-5-carboxylate dehydrogenase: CCR98_01810.
Step 2: (S)-1-Pyrroline-5-carboxylate <=> L-Glutamate 5-semialdehyde. L-Glutamate 5-semialdehyde <=> (S)-1-Pyrroline-5-carboxylate + H2O (R03314). Non-enzymatic.
Step 3: L-Glutamate 5-semialdehyde => L-Glutamate. L-Glutamate 5-semialdehyde + NADP+ + H2O <=> L-Glutamate + NADPH + H+ (R13148, EC 1.2.1.88). Catalysed by RHH-type transcriptional regulator, proline utilization regulon repressor / proline dehydrogenase / delta 1-pyrroline-5-carboxylate dehydrogenase: CCR98_01810.

Polyamine biosynthesis, arginine => agmatine => putrescine => spermidine (module M00133, partly present):
Step 1: L-Arginine => Agmatine. L-Arginine <=> Agmatine + CO2 (R00566, EC 4.1.1.19). Catalysed by arginine decarboxylase: CCR98_12675; arginine decarboxylase: speA (CCR98_19380).
Step 2: Agmatine => Putrescine. Reaction R01157. No gene is listed for this step.
Step 3: New starting compound: S-Adenosyl-L-methionine => S-Adenosylmethioninamine. S-Adenosyl-L-methionine + H+ <=> S-Adenosylmethioninamine + CO2 (R00178, EC 4.1.1.50). Catalysed by S-adenosylmethionine decarboxylase: CCR98_19120.
Step 4: S-Adenosylmethioninamine + Putrescine => Spermidine. S-Adenosylmethioninamine + Putrescine <=> 5'-Methylthioadenosine + Spermidine (R01920, EC 2.5.1.16). Catalysed by spermidine synthase: CCR98_19385.

Further reactions:
- gamma-L-Glutamylputrescine => gamma-Glutamyl-gamma-aminobutyraldehyde. gamma-L-Glutamylputrescine + H2O + Oxygen <=> gamma-Glutamyl-gamma-aminobutyraldehyde + Ammonia + Hydrogen peroxide (R07415, EC 1.4.3.-). Catalysed by gamma-glutamylputrescine oxidase: CCR98_07100.
- (S)-1-Pyrroline-5-carboxylate <=> L-Proline. L-Proline + NAD+ <=> (S)-1-Pyrroline-5-carboxylate + NADH + H+ (R01248, EC 1.5.1.2). Catalysed by pyrroline-5-carboxylate reductase: CCR98_05015.
- L-Arginine => L-Ornithine. L-Arginine + H2O <=> L-Ornithine + Urea (R00551, EC 3.5.3.1). Catalysed by arginase: rocF (CCR98_01395).
- 4-Guanidinobutanamide => 4-Guanidinobutanoate. 4-Guanidinobutanamide + H2O <=> 4-Guanidinobutanoate + Ammonia (R03180, EC 3.5.1.4). Catalysed by amidase: CCR98_04250.
- 4-Guanidinobutanal => 4-Guanidinobutanoate. 4-Guanidinobutanal + NAD+ + H2O <=> 4-Guanidinobutanoate + NADH + H+ (R03177, EC 1.2.1.54). Catalysed by 4-guanidinobutyraldehyde dehydrogenase / NAD-dependent aldehyde dehydrogenase: CCR98_07065.
- Agmatine => N-Carbamoylputrescine. Agmatine + H2O <=> N-Carbamoylputrescine + Ammonia (R01416, EC 3.5.3.12). Catalysed by agmatine deiminase: CCR98_13300.
- N-Carbamoylputrescine => Putrescine. N-Carbamoylputrescine + H2O <=> Putrescine + CO2 + Ammonia (R01152, EC 3.5.1.53). Catalysed by N-carbamoylputrescine amidase: CCR98_08915.
- 4-Aminobutyraldehyde => 4-Aminobutanoate. 4-Aminobutyraldehyde + NAD+ + H2O <=> 4-Aminobutanoate + NADH + H+ (R02549, EC 1.2.1.-). Catalysed by 4-guanidinobutyraldehyde dehydrogenase / NAD-dependent aldehyde dehydrogenase: CCR98_07065.
- Putrescine => N-Acetylputrescine. Acetyl-CoA + Putrescine <=> CoA + N-Acetylputrescine (R01154, EC 2.3.1.57). Catalysed by diamine N-acetyltransferase: CCR98_05050.
- Creatinine => N-Methylhydantoin. Creatinine + H2O <=> N-Methylhydantoin + Ammonia (R02922, EC 3.5.4.21). Catalysed by cytosine/creatinine deaminase: CCR98_17970.
- L-Glutamate 5-semialdehyde => L-Glutamate. L-Glutamate 5-semialdehyde + NAD+ + H2O <=> L-Glutamate + NADH + H+ (R00245, EC 1.2.1.88). Catalysed by RHH-type transcriptional regulator, proline utilization regulon repressor / proline dehydrogenase / delta 1-pyrroline-5-carboxylate dehydrogenase: CCR98_01810.
- (S)-1-Pyrroline-5-carboxylate => L-Glutamate. (S)-1-Pyrroline-5-carboxylate + NAD+ + 2 H2O <=> L-Glutamate + NADH + H+ (R00707, EC 1.2.1.88). Catalysed by RHH-type transcriptional regulator, proline utilization regulon repressor / proline dehydrogenase / delta 1-pyrroline-5-carboxylate dehydrogenase: CCR98_01810.
- L-1-Pyrroline-3-hydroxy-5-carboxylate => Hydroxyproline. Hydroxyproline + NAD+ <=> L-1-Pyrroline-3-hydroxy-5-carboxylate + NADH + H+ (R03291, EC 1.5.1.2). Catalysed by pyrroline-5-carboxylate reductase: CCR98_05015.
- L-1-Pyrroline-3-hydroxy-5-carboxylate => Hydroxyproline. Hydroxyproline + NADP+ <=> L-1-Pyrroline-3-hydroxy-5-carboxylate + NADPH + H+ (R03293, EC 1.5.1.2). Catalysed by pyrroline-5-carboxylate reductase: CCR98_05015.
- L-4-Hydroxyglutamate semialdehyde => L-erythro-4-Hydroxyglutamate. L-erythro-4-Hydroxyglutamate + NADH + H+ <=> L-4-Hydroxyglutamate semialdehyde + NAD+ + H2O (R05051, EC 1.2.1.88). Catalysed by RHH-type transcriptional regulator, proline utilization regulon repressor / proline dehydrogenase / delta 1-pyrroline-5-carboxylate dehydrogenase: CCR98_01810.
- L-1-Pyrroline-3-hydroxy-5-carboxylate => L-erythro-4-Hydroxyglutamate. L-1-Pyrroline-3-hydroxy-5-carboxylate + NAD+ + 2 H2O <=> L-erythro-4-Hydroxyglutamate + NADH + H+ (R04444, EC 1.2.1.88). Catalysed by RHH-type transcriptional regulator, proline utilization regulon repressor / proline dehydrogenase / delta 1-pyrroline-5-carboxylate dehydrogenase: CCR98_01810.
- L-1-Pyrroline-3-hydroxy-5-carboxylate => L-erythro-4-Hydroxyglutamate. L-1-Pyrroline-3-hydroxy-5-carboxylate + NADP+ + 2 H2O <=> L-erythro-4-Hydroxyglutamate + NADPH + H+ (R04445, EC 1.2.1.88). Catalysed by RHH-type transcriptional regulator, proline utilization regulon repressor / proline dehydrogenase / delta 1-pyrroline-5-carboxylate dehydrogenase: CCR98_01810.
- Peptide => L-Proline. Peptide + H2O <=> L-Proline + Peptide (R00135, EC 3.4.11.5). Catalysed by proline iminopeptidase: pip (CCR98_03780), pip (CCR98_11360).

Modules complete in this genome:
- Proline biosynthesis, glutamate => proline (M00015)
- Proline degradation, proline => glutamate (M00970)
